# beta-Alanine metabolism - Moraxella catarrhalis 25240
KEGG pathway mcs00410
Organism: Moraxella catarrhalis 25240 (Prokaryotes > Bacteria > other Gammaproteobacteria > Moraxella)
Derived from the reference map by orthology, which does not show that the pathway is active here.
Class: Metabolism > Metabolism of other amino acids

## Reactions
* Propenoyl-CoA <=> 3-Hydroxypropionyl-CoA. 3-Hydroxypropionyl-CoA <=> Propenoyl-CoA + H2O (R03045, EC 4.2.1.17). Catalysed by 3-hydroxyacyl-CoA dehydrogenase / enoyl-CoA hydratase / 3-hydroxybutyryl-CoA epimerase / enoyl-CoA isomerase: fadB (DR90_1804).
* beta-Alanine => Pantothenate. ATP + (R)-Pantoate + beta-Alanine <=> AMP + Diphosphate + Pantothenate (R02473, EC 6.3.2.1). Catalysed by pantoate--beta-alanine ligase: panC (DR90_141).
* L-Aspartate => beta-Alanine. L-Aspartate <=> beta-Alanine + CO2 (R00489, EC 4.1.1.11). Catalysed by aspartate 1-decarboxylase: panD (DR90_1023).
